729.347 (emmamglass/Bacterial_Pathogens_GENRE_Database): Sulfur metabolism
Organism: Parahaemophilus parainfluenzae
6 reactions and 6 genes.
The model file names no subsystems; reactions are grouped by the subsystem or pathway that their identifiers have in BiGG, VMH, KEGG or MetaCyc, so a group may be only a fragment of its pathway.
The model names genes by KEGG entries, such as nag:AArcMg_3529. These are probably homologs, not this organism's own genes.

1. thiosulfate:6-decylubiquinone oxidoreductase, EC 1.8.5.2
   Decylubiquinone + 2 H2S2O3 ⇌ Decylubiquinol + Tetrathionate  (cytosol)
   Genes: nag:AArcMg_3529

2. thiosulfate:cyanide sulfurtranserase, EC 2.8.1.1
   HCN + H2S2O3 ⇌ Thiocyanate + Sulfite + H+  (cytosol)
   Genes: hpr:PARA_04830 or fgu:SD28_01075

3. Sulfite Reductase (Ferredoxin), EC 1.8.7.1
   6 H+ + Sulfite + 6 Reducedferredoxin ⇌ 3 H2O + H2S + 6 Oxidizedferredoxin  (cytosol)
   Genes: wsu:WS1004

4. alkanesulfonate, reduced-FMN:oxygen oxidoreductase, EC 1.14.14.5
   Alkanesulfonate + FMNH2 + O2 ⇌ H2O + FMN + Sulfite + RCHO  (cytosol)
   Genes: pam:PANA_1376

5. 3'-Phospho-5'-Adenylyl Sulfate 3'-Phosphohydrolase, EC 3.1.3.7
   H2O + 3-phosphoadenylylsulfate → Phosphate + APS  (cytosol)
   Genes: hpr:PARA_07330

6. sulfur:oxygen oxidoreductase (hydrogen-sulfide- and sulfite-forming), EC 1.13.11.55
   4 H2O + O2 + 4 S → 4 H+ + 2 Sulfite + 2 H2S  (cytosol)